Results_151012_glucose_0.25_iMM904_NADcorrected_1127_FTHFLm_YPD (tlawrence3/Tasmanian-Devil): Arginine and proline metabolism
Organism: Saccharomyces cerevisiae S288C
6 reactions.
The model file names no subsystems; reactions are grouped by the subsystem or pathway that their identifiers have in BiGG, VMH, KEGG or MetaCyc, so a group may be only a fragment of its pathway.

reaction | equation | compartment | EC | gene rule | PMID
N acetylputrescine oxygen oxireductase  deaminating | N_Acetylputrescine + H2O + O2 → Hydrogen_peroxide + N4_Acetylaminobutanal + Ammonium | cytosol | 1.4.3.4 | - | -
N4 AcetylaminobutanalNAD oxidoreductase | H2O + N4_Acetylaminobutanal + NAD+ → 4_Acetamidobutanoate + 2 H + Nicotinamide adenine dinucleotide reduced | cytosol | 1.2.1.3 | - | -
5-methylthioribose-1-phosphate isomerase | 5 Methylthio 5 deoxy D ribose 1 phosphate ⇌ 5 Methylthio 5 deoxy D ribulose 1 phosphate | cytosol | 5.3.1.23 | - | -
5-Methylthio-5-deoxy-D-ribulose 1-phosphate dehydratase | 5 Methylthio 5 deoxy D ribulose 1 phosphate → 2 3 diketo 5 methylthio 1 phosphopentane + H2O | cytosol | 4.2.1.109 | - | -
Spermidine acetyltransferase | Acetyl_CoA + Spermidine → N1_Acetylspermidine + Coenzyme_A + H | cytosol | 2.3.1.57 | - | -
2-keto-4-methylthiobutyrate transamination | 2 keto 4 methylthiobutyrate + L_Glutamate → 2_Oxoglutarate + L_Methionine | cytosol | 2.6.1.5, 2.6.1.57 | - | -